One subsystem of Path2Models BMID000000141068, a genome-scale metabolic model of Bacillus cereus (strain ZK / E33L): 32 reactions and 72 genes.
The model assigns no subsystems; reactions are grouped by the KEGG pathway of their KEGG reaction, so a group may be only a fragment of its pathway. Arrows are two-way because the pipeline did not curate directions.

- H(+) + crotonoyl-CoA(4-) + FADH2 <-> H(+) + butanoyl-CoA + FAD in the intracellular. Butanoyl-CoA:oxygen 2-oxidoreductase (EC 1.3.3.6, 1.3.8.1, 1.3.8.7, 1.3.99.-, 1.3.99.2, 1.3.99.3), encoded by BCZK5042 or BCZK2285 or BCZK2818 or BCZK4732 or BCZK5041.
- H(+) + NADH(2-) + crotonoyl-CoA(4-) <-> butanoyl-CoA + NAD(+) in the intracellular. Butanoyl-CoA:(acceptor) 2,3-oxidoreductase (EC 1.3.1.44, 1.3.8.1, 1.3.99.2), encoded by BCZK5042 or BCZK2285 or BCZK2818 or BCZK4732 or BCZK5041.
- CoA + butanoyl phosphate(2-) <-> butanoyl-CoA + phosphate in the intracellular. butanoyl-CoA:phosphate butanoyltransferase (EC 2.3.1.19), encoded by BCZK3918 or MetaCyc_GHG7_3979_MONOMER.
- H(+) + NADH(2-) + butanoyl-CoA <-> butanal + CoA + NAD(+) in the intracellular. butanal:NAD+ oxidoreductase (CoA-acylating) (EC 1.2.1.10, 1.2.1.57), encoded by BCZK4115.
- H(+) + NADH(2-) + butanal <-> butan-1-ol + NAD(+) in the intracellular. R03544 (EC 1.1.1.-), encoded by BCZK0417 or BCZK0584 or BCZK2507 or BCZK2906 or BCZK3085 or BCZK3112 or BCZK3479 or pE33L466_0357 or MetaCyc_GHG7_3542_MONOMER.
- H(+) + butanal + NADPH <-> butan-1-ol + NADP(+) in the intracellular. R03545 (EC 1.1.1.-), encoded by BCZK0417 or BCZK0584 or BCZK2507 or BCZK2906 or BCZK3085 or BCZK3112 or BCZK3479 or pE33L466_0357.
- 2 H(+) + succinate(2-) + NADPH <-> 4-oxobutanoate + H2O + NADP(+) in the intracellular. Succinate-semialdehyde:NADP+ oxidoreductase (EC 1.2.1.16, 1.2.1.79), encoded by BCZK0299 or BCZK2069 or MetaCyc_GHG7_347_MONOMER or MetaCyc_GHG7_2141_MONOMER.
- H(+) + acetoacetyl-CoA(4-) + NADPH <-> (S)-3-hydroxybutanoyl-CoA(4-) + NADP(+) in the intracellular. (S)-3-Hydroxybutanoyl-CoA:NADP+ oxidoreductase (EC 1.1.1.157, 1.1.1.35), encoded by BCZK5043 or pE33L466_0384 or BCZK4734.
- H(+) + NADH(2-) + acetoacetyl-CoA(4-) <-> (S)-3-hydroxybutanoyl-CoA(4-) + NAD(+) in the intracellular. (S)-3-Hydroxybutanoyl-CoA:NAD+ oxidoreductase (EC 1.1.1.157, 1.1.1.211, 1.1.1.35), encoded by BCZK4734 or BCZK5043 or pE33L466_0384.
- H2O + crotonoyl-CoA(4-) <-> (S)-3-hydroxybutanoyl-CoA(4-) in the intracellular. (S)-3-Hydroxybutanoyl-CoA hydro-lyase (EC 4.2.1.-, 4.2.1.116, 4.2.1.17, 4.2.1.55), encoded by BCZK4271 or BCZK1205.
- (R)-3-hydroxybutanoate + NAD(+) <-> H(+) + NADH(2-) + acetoacetate in the intracellular. (R)-3-Hydroxybutanoate:NAD+ oxidoreductase (EC 1.1.1.30), encoded by BCZK3788 or MetaCyc_GHG7_3850_MONOMER.
- acetoacetate + acetyl-CoA(4-) <-> (3S)-3-hydroxy-3-methylglutaryl-CoA(5-) in the intracellular. (S)-3-hydroxy-3-methylglutaryl-CoA acetoacetate-lyase (acetyl-CoA-forming) (EC 4.1.3.4), encoded by BCZK2288 or MetaCyc_GHG7_2359_MONOMER.
- 2 H(+) + NADH(2-) + succinate(2-) <-> 4-oxobutanoate + H2O + NAD(+) in the intracellular. Succinate-semialdehyde:NAD+ oxidoreductase (EC 1.2.1.16, 1.2.1.24), encoded by BCZK0299 or BCZK2069.
- H(+) + NADH(2-) + 4-oxobutanoate <-> 4-hydroxybutyrate + NAD(+) in the intracellular. 4-Hydroxybutanoate:NAD+ oxidoreductase (EC 1.1.1.61), no gene assigned.
- acetyl-CoA(4-) + 4-hydroxybutyrate <-> 4-hydroxybutyryl-CoA(4-) + acetate in the intracellular. acetyl-CoA: 4-hydroxybutanoate CoA transferase (EC 2.8.3.-), no gene assigned.
- H2O + vinylacetyl-CoA(4-) <-> 4-hydroxybutyryl-CoA(4-) in the intracellular. 4-hydroxybutanoyl-CoA hydro-lyase (EC 4.2.1.120), no gene assigned.
- acetyl-CoA(4-) + butyrate <-> butanoyl-CoA + acetate in the intracellular. Butanoyl-CoA:acetate CoA-transferase (EC 2.8.3.8), encoded by BCZK2074 or BCZK2075 or MetaCyc_GHG7_2146_MONOMER or MetaCyc_GHG7_2147_MONOMER.
- diphosphate(3-) + AMP + butanoyl-CoA <-> CoA + ATP + butyrate in the intracellular. Butanoate:CoA ligase (AMP-forming) (EC 6.2.1.2, 6.2.1.30), encoded by BCZK2074 or BCZK2075.
- ATP + butyrate <-> butanoyl phosphate(2-) + ADP in the intracellular. ATP:butanoate 1-phosphotransferase (EC 2.7.2.7), encoded by BCZK3916 or MetaCyc_GHG7_3977_MONOMER.
- 4-oxobutanoate + L-glutamate <-> 4-aminobutanoate + 2-oxoglutarate in the intracellular. 4-aminobutanoate:2-oxoglutarate aminotransferase (EC 2.6.1.19), encoded by BCZK0297 or MetaCyc_GHG7_345_MONOMER.
- 4-oxobutanoate + L-alanine zwitterion <-> 4-aminobutanoate + pyruvate in the intracellular. 4-aminobutyrate transaminase (pyruvate dependent) (EC 2.6.1.-, 2.6.1.96), encoded by BCZK0297.
- H(+) + 2 pyruvate <-> CO(2) + 2-acetyllactate in the intracellular. pyruvate:pyruvate acetaldehydetransferase (decarboxylating) (EC 2.2.1.6, 4.1.3.18), encoded by BCZK0772 or BCZK1282 or BCZK1283 or BCZK1666 or BCZK1667 or MetaCyc_GHG7_857_MONOMER or MetaCyc_GHG7_1363_MONOMER or MetaCyc_GHG7_1364_MONOMER or MetaCyc_GHG7_1742_MONOMER or MetaCyc_GHG7_1743_MONOMER.
- H(+) + 2-acetyllactate <-> CO(2) + (R)-acetoin in the intracellular. 2-Acetolactate carboxy-lyase (EC 4.1.1.5), encoded by BCZK0773 or MetaCyc_GHG7_858_MONOMER.
- H(+) + CO(2) + reduced ferredoxin + acetyl-CoA(4-) <-> CoA + oxidized ferredoxin + pyruvate in the intracellular. pyruvate:ferredoxin 2-oxidoreductase (CoA-acetylating) (EC 1.2.7.-, 1.2.7.1), encoded by BCZK0420 or BCZK2502 or BCZK2503 or BCZK2504 or BCZK2505 or BCZK3728 or BCZK3729 or BCZK3730 or BCZK3731 or BCZK3915 or MetaCyc_GHG7_3596_MONOMER.
- CoA + pyruvate <-> acetyl-CoA(4-) + formate in the intracellular. Acetyl-CoA:formate C-acetyltransferase (EC 1.97.1.4, 2.3.1.54), encoded by BCZK0420 or BCZK2502 or BCZK2503 or BCZK2504 or BCZK2505 or BCZK3728 or BCZK3729 or BCZK3730 or BCZK3731 or BCZK3915 or MetaCyc_GHG7_468_MONOMER.
- CoA + acetoacetyl-CoA(4-) <-> 2 acetyl-CoA(4-) in the intracellular. Acetyl-CoA:acetyl-CoA C-acetyltransferase (EC 2.3.1.16, 2.3.1.9), encoded by BCZK3329 or BCZK3780 or BCZK5044.
- H(+) + acetoacetyl-CoA(4-) + NADPH <-> (R)-3-hydroxybutanoyl-CoA(4-) + NADP(+) in the intracellular. (R)-3-Hydroxybutanoyl-CoA:NADP+ oxidoreductase (EC 1.1.1.36), encoded by BCZK1209.
- H2O + crotonoyl-CoA(4-) <-> (R)-3-hydroxybutanoyl-CoA(4-) in the intracellular. (3R)-3-Hydroxybutanoyl-CoA hydro-lyase (EC 1.1.1.36, 4.2.1.55), encoded by BCZK1205 or MetaCyc_GHG7_1286_MONOMER.
- CoA + poly(3-hydroxybutyrate) <-> (R)-3-hydroxybutanoyl-CoA(4-) in the intracellular. R04254 (EC 2.3.1.-), encoded by BCZK1210.
- 4 H(+) + H2O + trans-glutaconyl-CoA <-> 3 H(+) + 2-Hydroxyglutaryl-CoA in the intracellular. R03937 (EC 4.2.1.-), encoded by BCZK1747.
- succinate(2-) + Ubiquinone <-> Ubiquinol + fumarate(2-) in the intracellular. Succinate:ubiquinone oxidoreductase (EC 1.3.5.1), encoded by BCZK4263 or BCZK4264 or BCZK4265.
- crotonoyl-CoA(4-) <-> vinylacetyl-CoA(4-) in the intracellular. Vinylacetyl-CoA delta3-delta2-isomerase (EC 5.3.3.3), no gene assigned.

Genes: BCZK5042, BCZK2285, BCZK2818, BCZK4732, BCZK5041, BCZK4734, BCZK5043, pE33L466_0384, BCZK4271, BCZK1205, BCZK3329, BCZK3780, BCZK5044, BCZK2288, MetaCyc_GHG7_2359_MONOMER, BCZK3788, MetaCyc_GHG7_3850_MONOMER, BCZK0299, BCZK2069, MetaCyc_GHG7_347_MONOMER, MetaCyc_GHG7_2141_MONOMER, BCZK0297, MetaCyc_GHG7_345_MONOMER, BCZK0772, BCZK1282, BCZK1283, BCZK1666, BCZK1667, MetaCyc_GHG7_857_MONOMER, MetaCyc_GHG7_1363_MONOMER, MetaCyc_GHG7_1364_MONOMER, MetaCyc_GHG7_1742_MONOMER, MetaCyc_GHG7_1743_MONOMER, BCZK0420, BCZK2502, BCZK2503, BCZK2504, BCZK2505, BCZK3728, BCZK3729, BCZK3730, BCZK3731, BCZK3915, MetaCyc_GHG7_468_MONOMER, BCZK1209, MetaCyc_GHG7_1286_MONOMER, BCZK1210, BCZK3918, MetaCyc_GHG7_3979_MONOMER, BCZK4115, BCZK0417, BCZK0584, BCZK2507, BCZK2906, BCZK3085, BCZK3112, BCZK3479, pE33L466_0357, MetaCyc_GHG7_3542_MONOMER, BCZK2074, BCZK2075, MetaCyc_GHG7_2146_MONOMER, MetaCyc_GHG7_2147_MONOMER, BCZK3916, MetaCyc_GHG7_3977_MONOMER, BCZK0773, MetaCyc_GHG7_858_MONOMER, BCZK1747, MetaCyc_GHG7_3596_MONOMER, BCZK4263, BCZK4264, BCZK4265

Subsystem: Butanoate metabolism